A KEGG organism pathway
Organism: Bacillus thuringiensis MC28 (Prokaryotes > Bacteria > Bacilli > Bacillus)
Derived from the reference map by orthology, which does not show that the pathway is active here.

[Reactions]
- L-Leucine <=> 4-Methyl-2-oxopentanoate. L-Leucine + 2-Oxoglutarate <=> 4-Methyl-2-oxopentanoate + L-Glutamate (R01090, EC 2.6.1.42). Catalysed by branched-chain amino acid aminotransferase: MC28_1031, MC28_0633.
- 4-Methyl-2-oxopentanoate + Thiamin diphosphate => 3-Methyl-1-hydroxybutyl-ThPP. 4-Methyl-2-oxopentanoate + Thiamin diphosphate <=> 3-Methyl-1-hydroxybutyl-ThPP + CO2 (R07601, EC 1.2.4.4). Catalysed by 2-oxoisovalerate dehydrogenase E1 component subunit alpha: bfmBAA (MC28_3453); 2-oxoisovalerate dehydrogenase E1 component subunit beta: bfmBAB (MC28_3452).
- 3-Methyl-1-hydroxybutyl-ThPP + Enzyme N6-(lipoyl)lysine <=> [Dihydrolipoyllysine-residue (2-methylpropanoyl)transferase] S-(3-methylbutanoyl)dihydrolipoyllysine + Thiamin diphosphate (R07602, EC 1.2.4.4). Catalysed by 2-oxoisovalerate dehydrogenase E1 component subunit alpha: bfmBAA; 2-oxoisovalerate dehydrogenase E1 component subunit beta: bfmBAB.
- [Dihydrolipoyllysine-residue (2-methylpropanoyl)transferase] S-(3-methylbutanoyl)dihydrolipoyllysine => 3-Methylbutanoyl-CoA + Enzyme N6-(dihydrolipoyl)lysine. 3-Methylbutanoyl-CoA + Enzyme N6-(dihydrolipoyl)lysine <=> CoA + [Dihydrolipoyllysine-residue (2-methylpropanoyl)transferase] S-(3-methylbutanoyl)dihydrolipoyllysine (R04097, EC 2.3.1.168). Catalysed by 2-oxoisovalerate dehydrogenase E2 component (dihydrolipoyl transacylase): MC28_3451.
- Enzyme N6-(dihydrolipoyl)lysine => Enzyme N6-(lipoyl)lysine. Enzyme N6-(dihydrolipoyl)lysine + NAD+ <=> Enzyme N6-(lipoyl)lysine + NADH + H+ (R07618, EC 1.8.1.4). Catalysed by dihydrolipoyl dehydrogenase: MC28_3454, MC28_3258, MC28_1964.
- (S)-Methylmalonyl-CoA <=> (R)-Methylmalonyl-CoA. (R)-Methylmalonyl-CoA <=> (S)-Methylmalonyl-CoA (R02765, EC 5.1.99.1). Catalysed by methylmalonyl-CoA/ethylmalonyl-CoA epimerase: MC28_1120.
- L-Leucine <=> 4-Methyl-2-oxopentanoate. L-Leucine + H2O + NAD+ <=> 4-Methyl-2-oxopentanoate + Ammonia + NADH + H+ (R01088, EC 1.4.1.9). Catalysed by leucine dehydrogenase: ldh (MC28_3456).
- 3-Methyl-2-oxobutanoic acid + Thiamin diphosphate => 2-Methyl-1-hydroxypropyl-ThPP. 3-Methyl-2-oxobutanoic acid + Thiamin diphosphate <=> 2-Methyl-1-hydroxypropyl-ThPP + CO2 (R07599, EC 1.2.4.4). Catalysed by 2-oxoisovalerate dehydrogenase E1 component subunit alpha: bfmBAA; 2-oxoisovalerate dehydrogenase E1 component subunit beta: bfmBAB.
- 2-Methyl-1-hydroxypropyl-ThPP + Enzyme N6-(lipoyl)lysine <=> [Dihydrolipoyllysine-residue (2-methylpropanoyl)transferase] S-(2-methylpropanoyl)dihydrolipoyllysine + Thiamin diphosphate (R07600, EC 1.2.4.4). Catalysed by 2-oxoisovalerate dehydrogenase E1 component subunit alpha: bfmBAA; 2-oxoisovalerate dehydrogenase E1 component subunit beta: bfmBAB.
- (S)-3-Methyl-2-oxopentanoic acid + Thiamin diphosphate => 2-Methyl-1-hydroxybutyl-ThPP. (S)-3-Methyl-2-oxopentanoic acid + Thiamin diphosphate <=> 2-Methyl-1-hydroxybutyl-ThPP + CO2 (R07603, EC 1.2.4.4). Catalysed by 2-oxoisovalerate dehydrogenase E1 component subunit alpha: bfmBAA; 2-oxoisovalerate dehydrogenase E1 component subunit beta: bfmBAB.
- Enzyme N6-(lipoyl)lysine + 2-Methyl-1-hydroxybutyl-ThPP => [Dihydrolipoyllysine-residue (2-methylpropanoyl)transferase] S-(2-methylbutanoyl)dihydrolipoyllysine + Thiamin diphosphate. 2-Methyl-1-hydroxybutyl-ThPP + Enzyme N6-(lipoyl)lysine <=> [Dihydrolipoyllysine-residue (2-methylpropanoyl)transferase] S-(2-methylbutanoyl)dihydrolipoyllysine + Thiamin diphosphate (R07604, EC 1.2.4.4). Catalysed by 2-oxoisovalerate dehydrogenase E1 component subunit alpha: bfmBAA; 2-oxoisovalerate dehydrogenase E1 component subunit beta: bfmBAB.
- [Dihydrolipoyllysine-residue (2-methylpropanoyl)transferase] S-(2-methylbutanoyl)dihydrolipoyllysine => (S)-2-Methylbutanoyl-CoA + Enzyme N6-(dihydrolipoyl)lysine. (S)-2-Methylbutanoyl-CoA + Enzyme N6-(dihydrolipoyl)lysine <=> CoA + [Dihydrolipoyllysine-residue (2-methylpropanoyl)transferase] S-(2-methylbutanoyl)dihydrolipoyllysine (R03174, EC 2.3.1.168). Catalysed by 2-oxoisovalerate dehydrogenase E2 component (dihydrolipoyl transacylase): MC28_3451.
- (S)-2-Methylbutanoyl-CoA => 2-Methylbut-2-enoyl-CoA. (S)-2-Methylbutanoyl-CoA + Acceptor <=> 2-Methylbut-2-enoyl-CoA + Reduced acceptor (R03172, EC 1.3.8.1). Catalysed by butyryl-CoA dehydrogenase: acdA (MC28_4577).
- 2-Methylacetoacetyl-CoA => Propanoyl-CoA + Acetyl-CoA. Propanoyl-CoA + Acetyl-CoA <=> CoA + 2-Methylacetoacetyl-CoA (R00927, EC 2.3.1.16). Catalysed by acetyl-CoA acyltransferase: MC28_4273.
- Acetyl-CoA <=> Acetoacetyl-CoA. 2 Acetyl-CoA <=> CoA + Acetoacetyl-CoA (R00238, EC 2.3.1.16, 2.3.1.9). Catalysed by acetyl-CoA C-acetyltransferase: MC28_4580, MC28_2773, MC28_3314; acetyl-CoA acyltransferase: MC28_4273.
- [Dihydrolipoyllysine-residue (2-methylpropanoyl)transferase] S-(2-methylpropanoyl)dihydrolipoyllysine => 2-Methylpropanoyl-CoA + Enzyme N6-(dihydrolipoyl)lysine. 2-Methylpropanoyl-CoA + Enzyme N6-(dihydrolipoyl)lysine <=> CoA + [Dihydrolipoyllysine-residue (2-methylpropanoyl)transferase] S-(2-methylpropanoyl)dihydrolipoyllysine (R02662, EC 2.3.1.168). Catalysed by 2-oxoisovalerate dehydrogenase E2 component (dihydrolipoyl transacylase): MC28_3451.
- 2-Methylpropanoyl-CoA => 2-Methylprop-2-enoyl-CoA. 2-Methylpropanoyl-CoA + Acceptor <=> 2-Methylprop-2-enoyl-CoA + Reduced acceptor (R02661, EC 1.3.8.1). Catalysed by butyryl-CoA dehydrogenase: acdA.
- (S)-3-Hydroxyisobutyrate <=> (S)-Methylmalonate semialdehyde. (S)-3-Hydroxyisobutyrate + NAD+ <=> (S)-Methylmalonate semialdehyde + NADH + H+ (R05066, EC 1.1.1.31). Catalysed by 3-hydroxyisobutyrate dehydrogenase: MC28_1561, MC28_3334.
- (S)-Methylmalonate semialdehyde => Methylmalonate. (S)-Methylmalonate semialdehyde + NAD+ + H2O <=> Methylmalonate + NADH + H+ (R03869, EC 1.2.1.3). Catalysed by aldehyde dehydrogenase (NAD+): MC28_0513, MC28_2020, MC28_2703.
- L-Valine <=> 3-Methyl-2-oxobutanoic acid. L-Valine + 2-Oxoglutarate <=> 3-Methyl-2-oxobutanoic acid + L-Glutamate (R01214, EC 2.6.1.42). Catalysed by branched-chain amino acid aminotransferase: MC28_1031, MC28_0633.
- L-Valine <=> 3-Methyl-2-oxobutanoic acid. L-Valine + H2O + NAD+ <=> 3-Methyl-2-oxobutanoic acid + Ammonia + NADH + H+ (R01434, EC 1.4.1.9). Catalysed by leucine dehydrogenase: ldh.
- 2-Methyl-3-oxopropanoate => Propanoyl-CoA. 2-Methyl-3-oxopropanoate + CoA + NAD+ <=> Propanoyl-CoA + CO2 + NADH + H+ (R00922, EC 1.2.1.27). Catalysed by malonate-semialdehyde dehydrogenase (acetylating) / methylmalonate-semialdehyde dehydrogenase: iolA3 (MC28_G010).
- L-Isoleucine <=> (S)-3-Methyl-2-oxopentanoic acid. L-Isoleucine + 2-Oxoglutarate <=> (S)-3-Methyl-2-oxopentanoic acid + L-Glutamate (R02199, EC 2.6.1.42). Catalysed by branched-chain amino acid aminotransferase: MC28_1031, MC28_0633.
- L-3-Aminoisobutanoate <=> (S)-Methylmalonate semialdehyde. L-3-Aminoisobutanoate + 2-Oxoglutarate <=> (S)-Methylmalonate semialdehyde + L-Glutamate (R04188, EC 2.6.1.22). Catalysed by 4-aminobutyrate aminotransferase / (S)-3-amino-2-methylpropionate transaminase / 5-aminovalerate transaminase: MC28_5039, MC28_1646.

This pathway is Valine, leucine and isoleucine degradation - Bacillus thuringiensis MC28.
KEGG pathway btm00280
Class: Metabolism > Amino acid metabolism
